272634.6 (emmamglass/PATHGENN): Phenylalanine metabolism
Organism: Mycoplasmoides pneumoniae M129
6 reactions and 5 genes.
The model file names no subsystems; reactions are grouped by the subsystem or pathway that their identifiers have in BiGG, VMH, KEGG or MetaCyc, so a group may be only a fragment of its pathway.
The model names genes by KEGG entries, such as dex:HWD60_13890. These are probably homologs, not this organism's own genes.

reaction | equation | compartment | EC | gene rule | PMID
rxn37816_c: 2,3-Dehydroadipyl-Coa Hydratase | (3S)-3-Hydroxyadipyl-CoA ⇌ 5-Carboxy-2-pentenoyl-CoA + H2O | cytosol | 4.2.1.17 | dex:HWD60_13890 | -
rxn32389_c: 2-phenylacetamide amidohydrolase | 2-Phenylacetamide + H2O + H+ ⇌ NH3 + PACT | cytosol | 3.5.1.4 | lagg:B0E33_10030 | -
rxn30045_c: Phenylacetate-Coa Ligase | CoA + PACT + ATP → Phenylacetyl-CoA + PPi + AMP + 2 H+ | cytosol | 6.2.1.30 | dba:Dbac_1405 | -
rxn38254_c: Phenylalanine Transaminase | Phenylpyruvate + L-Glutamate ⇌ L-Phenylalanine + 2-Oxoglutarate | cytosol | 2.6.1.1, 2.6.1.5, 2.6.1.57 | mdv:C5Q96_00430 | -
rxn04604_c: 2-hydroxy-6-ketononotrienedioate hydrolase | 2-Hydroxy-6-ketononatrienedioate + H2O → Oxopent-4-enoate + H+ + Fumarate | cytosol | 3.7.1.-, 3.7.1.14 | ise:JBKA6_1391 | -
rxn01895_c: 2-Hydroxy-6-Oxonona-2,4-Diene-1,9-Dioate Succinylhydrolase | 2-Hydroxy-6-oxonona-2,4-diene-1,9-dioate + H2O → Succinate + H+ + Oxopent-4-enoate | cytosol | 3.7.1.-, 3.7.1.14 | ise:JBKA6_1391 | -